Nostoc-punctiforme (paromita98/RECONSTRUCTION-OF-GENOME-SCALE-METABOLIC-MODEL): heme b biosynthesis V (aerobic)
Organism: Nostoc punctiforme
4 reactions and 2 genes.

- 4 H+ + UroporphyrinogenIII => 4 CO2 + CoproporphyrinogenIII in the cytosol. Uroporphyrinogen-III carboxy-lyase (EC 4.1.1.37), encoded by NC_010628_1_3167467_3166457.
- 2 H+ + O2 + CoproporphyrinogenIII => 2 H2O + 2 CO2 + ProtoporphyrinogenIX in the cytosol. Coproporphyrinogen:oxygen oxidoreductase(decarboxylating) (EC 1.3.3.3), encoded by NC_010628_1_6400174_6401181.
- 2 H+ + 2 O2 + CoproporphyrinogenIII => 2 CO2 + 2 H2O2 + ProtoporphyrinogenIX in the cytosol. coproporphyrinogen oxidase (EC 1.3.3.3), encoded by NC_010628_1_6400174_6401181.
- 4 H+ + UroporphyrinogenI => 4 CO2 + CoproporphyrinogenI in the cytosol. Uroporphyrinogen I carboxy-lyase (EC 4.1.1.37), encoded by NC_010628_1_3167467_3166457.